iMS837_modified (MSBIDynamics/SE7942_beta_hydroxyaspartate_GEM): Fructose and mannose metabolism
Organism: Synechococcus elongatus PCC 7942 = FACHB-805
3 reactions and 6 genes.
The model file names no subsystems; reactions are grouped by the subsystem or pathway that their identifiers have in BiGG, VMH, KEGG or MetaCyc, so a group may be only a fragment of its pathway.

1. D-Mannose 6-phosphate 1,6-phosphomutase (MPPM), EC 5.4.2.8
   D-Mannose 6-phosphate <-> D-Mannose 1-phosphate  (cytosol)
   Genes: Synpcc7942_1268

2. Mannose 1 phosphate guanylyltransferase (MAN1PT), EC 2.7.7.13
   GTP + H+ + D-Mannose 1-phosphate -> GDP-mannose + Diphosphate  (cytosol)
   Genes: Synpcc7942_1608 or Synpcc7942_0888 or Synpcc7942_0498 or Synpcc7942_1973

3. GDP-L-fucose synthase (GFUCS), EC 1.1.1.271
   GDP-4-dehydro-6-deoxy-D-mannose + H+ + NADPH -> GDP-L-fucose + NADP+  (cytosol)
   Genes: Synpcc7942_1700

Genes: Synpcc7942_1608, Synpcc7942_0888, Synpcc7942_0498, Synpcc7942_1973, Synpcc7942_1268, Synpcc7942_1700